NT5008 (franciscozorrilla/melanie_screen_GEMs): Pyrimidine metabolism
Organism: an organism or community that the file does not name
5 reactions and 2 genes.
The model file names no subsystems; reactions are grouped by the subsystem or pathway that their identifiers have in BiGG, VMH, KEGG or MetaCyc, so a group may be only a fragment of its pathway.

1. DCMP deaminase (DCMPDA), EC 3.5.4.12
   DCMP + H+ + H2O <-> DUMP + Ammonium  (cytosol)
   Genes: NZ_AAXG02000028_1_202

2. DCTP deaminase (DCTPD2), EC 3.5.4.13
   CTP + H+ + H2O -> Ammonium + UTP  (cytosol)

3. Pyrimidine-nucleoside phosphorylase (cytosine) (PYNP1), EC 2.4.2.2
   Cytosine + Alpha-D-Ribose 1-phosphate -> Cytidine + Phosphate  (cytosol)

4. ITP:cytidine 5'-phosphotransferase (ITCY), EC 2.7.1.48
   Cytidine + ITP -> CMP + H+ + IDP  (cytosol)
   Genes: NZ_AAXG02000007_1_89

5. Uridine kinase (ITP:Uridine) (URIK3), EC 2.7.1.48
   ITP + Uridine -> H+ + IDP + UMP  (cytosol)
   Genes: NZ_AAXG02000007_1_89